Pathway: Ribosome - Burkholderia oklahomensis C6786
KEGG pathway boc03010
Organism: Burkholderia oklahomensis C6786 (Prokaryotes > Bacteria > Betaproteobacteria > Burkholderia)
The steps and any description are KEGG's general ones. This genome's genes are matched to them by orthology.
Class: Genetic Information Processing > Translation

Genes:
BG90_1775: 16S ribosomal RNA [K01977]
BG90_1995: 16S ribosomal RNA [K01977]
BG90_357: 16S ribosomal RNA [K01977]
BG90_6143: 16S ribosomal RNA [K01977]
BG90_1779: 23S ribosomal RNA [K01980]
BG90_1999: 23S ribosomal RNA [K01980]
BG90_353: 23S ribosomal RNA [K01980]
BG90_6139: 23S ribosomal RNA [K01980]
BG90_1780: 5S ribosomal RNA [K01985]
BG90_2000: 5S ribosomal RNA [K01985]
BG90_352: 5S ribosomal RNA [K01985]
BG90_6138: 5S ribosomal RNA [K01985]
rpsA (BG90_2572): ribosomal protein S1 [K02945]
rpsB (BG90_2977): ribosomal protein S2 [K02967]
rpsC (BG90_1807): ribosomal protein S3 [K02982]
rpsD (BG90_1826): ribosomal protein S4 [K02986]
rpsE (BG90_1818): ribosomal protein S5 [K02988]
rpsF (BG90_3152): ribosomal protein S6 [K02990]
rpsG (BG90_1797): ribosomal protein S7 [K02992]
BG90_1815: ribosomal S8 family protein [K02994]
BG90_2156: ribosomal S9/S16 family protein [K02996]
rpsJ (BG90_1800): ribosomal protein S10 [K02946]
rpsK (BG90_1825): 30S ribosomal protein S11 [K02948]
rpsL (BG90_1796): ribosomal protein S12 [K02950]
rpsM (BG90_1824): 30S ribosomal protein S13 [K02952]
BG90_1814: ribosomal S14p/S29e family protein [K02954]
rpsO (BG90_399): ribosomal protein S15 [K02956]
rpsP (BG90_2595): ribosomal protein S16 [K02959]
rpsQ (BG90_1810): 30S ribosomal protein S17 [K02961]
rpsR (BG90_3154): ribosomal protein S18 [K02963]
rpsS (BG90_1805): ribosomal protein S19 [K02965]
rpsT (BG90_764): ribosomal protein S20 [K02968]
rpsU (BG90_1694): ribosomal protein S21 [K02970]
rpsU (BG90_4632): ribosomal protein S21 [K02970]
rpsU (BG90_533): ribosomal protein S21 [K02970]
rplA (BG90_1790): ribosomal protein L1 [K02863]
rplB (BG90_1804): ribosomal protein L2 [K02886]
rplC (BG90_1801): 50S ribosomal protein L3 [K02906]
rplD (BG90_1802): 50S ribosomal protein L4 [K02926]
BG90_1813: ribosomal L5 family protein [K02931]
rplF (BG90_1816): ribosomal protein L6 [K02933]
rplI (BG90_3155): ribosomal protein L9 [K02939]
BG90_1791: ribosomal L10 family protein [K02864]
rplK (BG90_1789): ribosomal protein L11 [K02867]
rplL (BG90_1792): ribosomal protein L7/L12 [K02935]
rplM (BG90_2155): ribosomal protein L13 [K02871]
rplN (BG90_1811): ribosomal protein L14 [K02874]
rplO (BG90_1820): ribosomal protein L15 [K02876]
rplP (BG90_1808): ribosomal protein L16 [K02878]
rplQ (BG90_1828): ribosomal protein L17 [K02879]
rplR (BG90_1817): ribosomal protein L18 [K02881]
rplS (BG90_2598): ribosomal protein L19 [K02884]
rplT (BG90_3599): ribosomal protein L20 [K02887]
rplU (BG90_2064): ribosomal protein L21 [K02888]
rplV (BG90_1806): ribosomal protein L22 [K02890]
BG90_1803: ribosomal L23 family protein [K02892]
rplX (BG90_1812): ribosomal protein L24 [K02895]
BG90_1066: ribosomal protein L25, Ctc-form [K02897]
rpmA (BG90_2065): ribosomal protein L27 [K02899]
rpmB (BG90_717): ribosomal protein L28 [K02902]
rpmC (BG90_1809): ribosomal protein L29 [K02904]
rpmD (BG90_1819): ribosomal protein L30 [K02907]
rpmE (BG90_3197): ribosomal protein L31 [K02909]
rpmF (BG90_2649): ribosomal protein L32 [K02911]
rpmG (BG90_718): ribosomal protein L33 [K02913]
rpmH (BG90_1501): ribosomal protein L34 [K02914]
rpmI (BG90_3600): ribosomal protein L35 [K02916]
rpmJ (BG90_1823): ribosomal protein L36 [K02919]
